Cardiolipin Biosynthesis CL(a-13:0/15:0/i-17:0/i-19:0) (SMP0232234)

Organism: Homo sapiens
Category: Metabolite Pathway / Metabolic

Reactions among these elements
1. Dihydroxyacetone phosphate + NADH => Glycerol 3-phosphate + NAD; catalyst: Glycerol-3-phosphate dehydrogenase [NAD(+)], cytoplasmic (GPD1)
2. Anteisotridecanoyl-CoA + Glycerol 3-phosphate => Coenzyme A + LysoPA(a-13:0/0:0); catalyst: Glycerol-3-phosphate acyltransferase (GPAM)

Proteins
Glycerol-3-phosphate dehydrogenase [NAD(+)], cytoplasmic (GPD1, P21695); 1-Acyl-sn-glycerol-3-phosphate acyltransferase epsilon (AGPAT5, Q9NUQ2); Phosphatidate cytidylyltransferase 2 (CDS2, O95674); CDP-diacylglycerol--glycerol-3-phosphate 3-phosphatidyltransferase, mitochondrial (PGS1, Q32NB8); Phosphatidylglycerophosphatase and protein-tyrosine phosphatase 1 (PTPMT1, Q8WUK0); Cardiolipin synthase (CRLS1, Q9UJA2); Glycerol-3-phosphate acyltransferase

Genes in the diagram
GPAM

Metabolites
Anteisotridecanoyl-CoA; CDP-DG(i-17:0/i-19:0); Coenzyme A; Cytidine monophosphate; Cytidine triphosphate; Dihydroxyacetone phosphate; Glycerol 3-phosphate; Hydrogen Ion; LysoPA(a-13:0/0:0); NAD; NADH; Pentadecanoyl-CoA; PG(16:0/16:0); Phosphate; Pyrophosphate; Water

Summary
Cardiolipin (CL) is an important component of the inner mitochondrial membrane where it constitutes about 20% of the total lipid composition. It is essential for the optimal function of numerous enzymes that are involved in mitochondrial energy metabolism (Wikipedia). Cardiolipin biosynthesis occurs mainly in the mitochondria, but there also exists an alternative synthesis route for CDP-diacylglycerol that takes place in the endoplasmic reticulum. This second route may supplement this pathway. All membrane-localized enzymes are coloured dark green in the image. First, dihydroxyacetone phosphate (or glycerone phosphate) from glycolysis is used by the cytosolic enzyme glycerol-3-phosphate dehydrogenase [NAD(+)] to synthesize sn-glycerol 3-phosphate. Second, the mitochondrial outer membrane enzyme glycerol-3-phosphate acyltransferase esterifies an acyl-group to the sn-1 position of sn-glycerol 3-phosphate to form 1-acyl-sn-glycerol 3-phosphate (lysophosphatidic acid or LPA). Third, the enzyme 1-acyl-sn-glycerol-3-phosphate acyltransferase converts LPA into phosphatidic acid (PA or 1,2-diacyl-sn-glycerol 3-phosphate) by esterifying an acyl-group to the sn-2 position of the glycerol backbone. PA is then transferred to the inner mitochondrial membrane to continue cardiolipin synthesis. Fourth, magnesium-dependent phosphatidate cytidylyltransferase catalyzes the conversion of PA into CDP-diacylglycerol. Fifth, CDP-diacylglycerol--glycerol-3-phosphate 3-phosphatidyltransferase synthesizes phosphatidylglycerophosphate (PGP). Sixth, phosphatidylglycerophosphatase and protein-tyrosine phosphatase dephosphorylates PGP to form phosphatidylglycerol (PG). Last, cardiolipin synthase catalyzes the synthesis of cardiolipin by transferring a phosphatidyl group from a second CDP-diacylglycerol to PG. It requires a divalent metal cation cofactor.

References
PMID 16678169, PMID 21173190, PMID 22409430, PMID 18238778, PMID 24549054, PMID 7772607, PMID 14702039, PMID 17974005